A KEGG organism pathway
Organism: Acinetobacter baumannii AC29 (Prokaryotes > Bacteria > other Gammaproteobacteria > Acinetobacter)
The steps and any description are KEGG's general ones. This genome's genes are matched to them by orthology.

Interactions and regulation (reference wiring, genes placed by orthology):
Key: -> activation, -| inhibition, => induced expression, =| repressed expression, --- binding, -+- dissociation, ..> indirect effect, -/- lost interaction, ... state change.
Orthophosphate is linked to BL01_07030 [phoR] (relation type not given)
BL01_07030 [phoR] -> BL01_07035 [phoB] (phosphorylation)
Potassium cation is linked to BL01_09970 [envZ] (relation type not given)
BL01_09970 [envZ] -> BL01_09975 [ompR] (phosphorylation)
BL01_07440 [rstB] -> BL01_07435 [rstA] (phosphorylation)
BL01_15560 [csrA] => BL01_16680 [barA]
BL01_16680 [barA] -> sirA (phosphorylation)
BL01_10725 [baeS] -> BL01_10720 [baeR] (phosphorylation)
BL01_10720 [baeR] => BL01_15855 [mdtD]
L-Noradrenaline/L-Adrenaline -> BL01_05320 [qseC]
BL01_05320 [qseC] -> BL01_05325 [qseB] (phosphorylation)
Potassium cation -> BL01_17240 [kdpD]
BL01_17240 [kdpD] -> BL01_17245 [kdpE] (phosphorylation)
BL01_17245 [kdpE] => BL01_17225 [kdpA]; BL01_17230 [kdpB]; BL01_17235 [kdpC]
Nitrogen is linked to BL01_04365 [glnL] (relation type not given)
BL01_04365 [glnL] -> glnG (phosphorylation)
glnG => glnA
BL01_17705 [pilS] -> the complex of BL01_17700 [pilR] + BL01_18890 [rpoN] (phosphorylation)
L-Noradrenaline/L-Adrenaline is linked to BL01_05320 [qseC] (relation type not given)
the complex of BL01_14070 [pilJ] + BL01_14075 [pilI] -> BL01_14085 [pilG]; BL01_14080 [pilH] (phosphorylation)
BL01_17825 [algZ] -> BL01_17830 [algR] (phosphorylation)

Genes:
BL01_07030: histidine kinase [K07636; EC 2.7.13.3]
BL01_07035: chemotaxis protein CheY [K07657]
BL01_05600: alkaline phosphatase [K01113; EC 3.1.3.1]
BL01_06575: phosphonate ABC transporter substrate-binding protein [K02040]
BL01_09970: histidine kinase [K07638; EC 2.7.13.3]
BL01_09975: chemotaxis protein CheY [K07659]
BL01_07440: histidine kinase [K07639; EC 2.7.13.3]
BL01_07435: chemotaxis protein CheY [K07661]
BL01_06190: serine protease [K04771; EC 3.4.21.107]
BL01_10725: histidine kinase [K07642; EC 2.7.13.3]
BL01_10720: hypothetical protein [K07664]
BL01_15855: EmrB/QacA subfamily drug resistance transporter [K18326]
BL01_05320: histidine kinase [K07645; EC 2.7.13.3]
BL01_05325: transcriptional regulator [K07666]
BL01_17240: histidine kinase [K07646; EC 2.7.13.3]
BL01_17245: transcriptional regulator [K07667]
BL01_17225: potassium ABC transporter ATPase [K01546]
BL01_17230: potassium-transporting ATPase subunit B [K01547; EC 7.2.2.6]
BL01_17235: potassium-transporting ATPase subunit C [K01548]
BL01_15020: chromosomal replication initiation protein [K02313]
BL01_11615: outer membrane receptor protein [K19611]
BL01_01015: malate dehydrogenase [K00027; EC 1.1.1.38]
BL01_17825: alginate biosynthesis protein [K08082; EC 2.7.13.3]
BL01_17830: chemotaxis protein CheY [K08083]
BL01_16680: chemotaxis protein CheY [K07678; EC 2.7.13.3]
sirA (BL01_17710): response regulator [K07689]
BL01_15560: carbon storage regulator [K03563]
BL01_18460: protein CsuA/B [K27078]
BL01_18435: protein CsuE [K27078]
BL01_18450: protein CsuB [K27078]
BL01_18445: protein CsuC [K07346]
BL01_01720: fimbrial protein [K07347]
BL01_18440: protein CsuD [K07347]
BL01_19090: fimbrial protein [K07347]
BL01_02700: protein-PII uridylyltransferase [K00990; EC 2.7.7.59]
BL01_04365: histidine kinase [K07708; EC 2.7.13.3]
glnG (BL01_04370): nitrogen regulation protein NR(I) [K07712]
glnA (BL01_08780): glutamine synthetase [K01915; EC 6.3.1.2]
BL01_08050: Short chain fatty acid transporter [K02106]
BL01_14360: acetyl-CoA acetyltransferase [K00626; EC 2.3.1.9]
BL01_08055: acetyl-CoA acetyltransferase [K00626; EC 2.3.1.9]
BL01_10530: acetyl-CoA acetyltransferase [K00626; EC 2.3.1.9]
BL01_10575: acetyl-CoA acetyltransferase [K00626; EC 2.3.1.9]
BL01_09160: C4-dicarboxylate transporter [K11103]
BL01_11385: C4-dicarboxylate ABC transporter [K11103]
BL01_18955: C4-dicarboxylate transporter [K11103]
BL01_17705: histidine kinase [K02668; EC 2.7.13.3]
BL01_17700: chemotaxis protein CheY [K02667]
BL01_18890: DNA-directed RNA polymerase subunit N [K03092]
BL01_14070: chemotaxis protein [K02660]
BL01_14075: twitching motility protein PilT [K02659]
BL01_14085: pilus assembly protein PilG [K02657]
BL01_14080: chemotaxis protein CheY [K02658]
BL01_04605: hypothetical protein [K10004; EC 7.4.2.1]
BL01_04600: amino acid ABC transporter permease [K10002]
BL01_04595: amino acid transporter [K10003]
BL01_04590: ABC transporter substrate-binding protein [K10001]
BL01_02660: glutaminase [K05597; EC 3.5.1.38]
BL01_19390: hypothetical protein [K10914]
BL01_02735: cyclic nucleotide-binding protein [K10914]
BL01_11520: glutaminase [K01425; EC 3.5.1.2]
BL01_04055: cytochrome d terminal oxidase subunit 1 [K00425; EC 7.1.1.7]
BL01_02515: cytochrome D ubiquinol oxidase subunit I [K00425; EC 7.1.1.7]
BL01_04060: cytochrome d ubiquinol oxidase subunit 2 [K00426; EC 7.1.1.7]
BL01_02510: ubiquinol oxidase subunit II [K00426; EC 7.1.1.7]
BL01_19275: membrane protein [K00424; EC 7.1.1.7]
BL01_17805: RND transporter [K12340]
BL01_01455: membrane protein [K01991]
BL01_01460: protein tyrosine phosphatase [K25307; EC 3.1.3.48]
BL01_03450: protein tyrosine phosphatase [K25307; EC 3.1.3.48]
BL01_01465: tyrosine protein kinase [K16692; EC 2.7.10.3]
BL01_06360: UDP-N-acetylglucosamine 2-epimerase [K01791; EC 5.1.3.14]
BL01_01170: N-acylhomoserine lactone synthase [K13061; EC 2.3.1.184]
BL01_11265: iron ABC transporter permease [K07165]

Name of this pathway: Two-component system - Acinetobacter baumannii AC29
KEGG pathway abw02020
Class: Environmental Information Processing > Signal transduction
